Pathway: Fructose and mannose metabolism - Brucella sp. BO3
KEGG pathway brub00051
Organism: Brucella sp. BO3 (Prokaryotes > Bacteria > Alphaproteobacteria > Brucella)
The steps and any description are KEGG's general ones. This genome's genes are matched to them by orthology.
Only part of this genome's gene assignments is listed here.
Class: Metabolism > Carbohydrate metabolism

Reactions:
* GDP-mannose => GDP-4-dehydro-6-deoxy-D-mannose. GDP-mannose <=> GDP-4-dehydro-6-deoxy-D-mannose + H2O (R00888, EC 4.2.1.47). Catalysed by GDPmannose 4,6-dehydratase: gmd (GRI33_15055).
* D-Fructose 1,6-bisphosphate => D-Fructose 6-phosphate. D-Fructose 1,6-bisphosphate + H2O <=> D-Fructose 6-phosphate + Orthophosphate (R00762, EC 3.1.3.11). Catalysed by fructose-1,6-bisphosphatase I: GRI33_15595; fructose-1,6-bisphosphatase II / sedoheptulose-1,7-bisphosphatase: glpX (GRI33_05830).
* L-Rhamnose <=> L-Rhamnulose (R02437, EC 5.3.1.14). Catalysed by L-rhamnose isomerase / sugar isomerase: rhaI (GRI33_10850).
* alpha-D-Glucose <=> D-Fructose (R00878, EC 5.3.1.5). Catalysed by xylose isomerase: xylA (GRI33_02545).
